Path2Models BMID000000142482: C5-Branched dibasic acid metabolism
Organism: Escherichia coli (strain UM146)
5 reactions and 19 genes.
The model assigns no subsystems; reactions are grouped by the KEGG pathway of their KEGG reaction, so a group may be only a fragment of its pathway. Arrows are two-way because the pipeline did not curate directions.

1. R03898 (MNXR15483_i), EC 4.2.1.35
   H2O + citraconate(2-) <-> D-erythro-3-methylmalate(2-)  (intracellular)
   Genes: UM146_23150 or UM146_23155

2. (2R,3S)-3-methylmalate:NAD+ oxidoreductase (MNXR14719_i), EC 1.1.1.85, 1.1.1.n5
   NADH(2-) + CO(2) + 2-oxobutanoate <-> D-erythro-3-methylmalate(2-) + NAD(+)  (intracellular)
   Genes: UM146_23160

3. (R)-2-Methylmalate hydro-lyase (MNXR7636_i), EC 4.2.1.35
   H2O + citraconate(2-) <-> D-citramalate(2-)  (intracellular)
   Genes: UM146_23150 or UM146_23155

4. pyruvate:pyruvate acetaldehydetransferase (decarboxylating) (MNXR392_i), EC 2.2.1.6, 4.1.3.18
   H(+) + 2 pyruvate <-> CO(2) + 2-acetyllactate  (intracellular)
   Genes: UM146_18560 or UM146_18565 or UM146_18985 or UM146_18990 or UM146_23175 or UM146_23180 or MetaCyc_GI9Z_3702_MONOMER or MetaCyc_GI9Z_3703_MONOMER or MetaCyc_GI9Z_3789_MONOMER or MetaCyc_GI9Z_3790_MONOMER or MetaCyc_GI9Z_4629_MONOMER or MetaCyc_GI9Z_4630_MONOMER

5. Itaconate:CoA ligase (ADP-forming) (MNXR3139_i), EC 6.2.1.5
   CoA + itaconate(2-) + ATP <-> itaconyl-CoA(5-) + ADP + phosphate  (intracellular)
   Genes: UM146_13980 or UM146_13985 or UM146_20430 or UM146_20435